2'-deoxy-alpha-D-ribose 1-phosphate degradation in an organism or community that the file does not name
Subsystem of Andres (Talon-Jost/SynCom), a genome-scale metabolic model of an organism or community that the file does not name. It holds 5 reactions and 3 genes.

1. acetaldehyde:NAD+ oxidoreductase (CoA-acetylating), EC 1.2.1.10
   NAD + CoA + Acetaldehyde ⇌ H+ + NADH + Acetyl-CoA  (cytosol)
   Genes: gnl_DSMZ_unitig_0_quiver_consensus_4027484_4028419 or gnl_DSMZ_unitig_0_quiver_consensus_4341386_4342318

2. D-Ribose 1,5-phosphomutase, EC 5.4.2.2, 2.7.5.1
   Ribose 1-phosphate ⇌ ribose-5-phosphate  (cytosol)
   Genes: gnl_DSMZ_unitig_0_quiver_consensus_6865532_6866815

3. butanal:NAD+ oxidoreductase (CoA-acylating), EC 1.2.1.10
   NAD + CoA + Butanal ⇌ H+ + NADH + Butyryl-CoA  (cytosol)
   Genes: gnl_DSMZ_unitig_0_quiver_consensus_4027484_4028419 or gnl_DSMZ_unitig_0_quiver_consensus_4341386_4342318

4. 2-Deoxy-D-ribose 1-phosphate 1,5-phosphomutase, EC 5.4.2.7, 2.7.5.6
   deoxyribose-1-phosphate ⇌ deoxyribose-5-phosphate  (cytosol)

5. D-Ribose 1,5-phosphomutase, EC 5.4.2.2, 2.7.5.1
   Ribose 1-phosphate ⇌ alpha-D-Ribose 5-phosphate  (cytosol)
   Genes: gnl_DSMZ_unitig_0_quiver_consensus_6865532_6866815